EMBL GEMs Brevibacillus brevis NBRC 100599 NBRC 100599 47: Methionine Metabolism
Organism: Brevibacillus brevis NBRC 100599 NBRC 100599 47
19 reactions and 18 genes.
The model file names no subsystems; reactions are grouped by the subsystem or pathway that their identifiers have in BiGG, VMH, KEGG or MetaCyc, so a group may be only a fragment of its pathway.

reaction | equation | compartment | EC | gene rule | PMID
DKMD2K: 1 2 dihydroxy 3 keto 5 methylthiopentene dioxygenase  2 keto 4 methylthiobutyrate | O2 + 1 2 dihydroxy 3 keto 5 methylthiopentene -> Formate + 2-keto-4-methylthiobutyrate | cytosol | - | WP_015893125.1 | -
HSERTA: Homoserine O trans acetylase | Acetyl-CoA + L-Homoserine <-> CoA + O Acetyl L homoserine | cytosol | 2.3.1.31 | WP_012684064.1 or WP_012684196.1 or WP_012684591.1 | -
AHSERL2: O acetylhomoserine  thiol  lyase | Hydrogen sulfide + O Acetyl L homoserine -> Acetate + H+ + L-Homocysteine | cytosol | 2.5.1.49 | WP_012684196.1 or WP_015892136.1 | -
AHCi: Adenosylhomocysteinase | S-Adenosyl-L-homocysteine + H2O <-> Adenosine + L-Homocysteine | cytosol | 3.3.1.1 | WP_015892105.1 | -
CYSTS: Cystathionine beta synthase | L-Homocysteine + L-Serine -> L-Cystathionine + H2O | cytosol | 4.2.1.22 | WP_015891482.1 | -
CYSTGL: Cystathionine g lyase | L-Cystathionine + H2O -> 2-Oxobutanoate + L-Cysteine + Ammonium | cytosol | 4.4.1.1 | WP_015891313.1 or WP_015892136.1 | -
METB1: Metb1 | L-Cysteine + O Acetyl L homoserine -> Acetate + L-Cystathionine + H+ | cytosol | 2.5.1.48 | WP_015892136.1 | -
CYSTL: Cystathionine b-lyase | L-Cystathionine + H2O -> L-Homocysteine + Ammonium + Pyruvate | cytosol | 4.4.1.8 | WP_012685953.1 or WP_015892135.1 or WP_015892136.1 | -
HCYSMT: Homocysteine S-methyltransferase | S-Adenosyl-L-methionine + L-Homocysteine -> S-Adenosyl-L-homocysteine + H+ + L-Methionine | cytosol | 2.1.1.10 | WP_012685908.1 or WP_015891317.1 | -
AHCYSNS: S-adenosylhomocysteine nucleosidase | S-Adenosyl-L-homocysteine + H2O -> Adenine + S-Ribosyl-L-homocysteine | cytosol | 3.2.2.9 | WP_015892410.1 | -
METAT: Methionine adenosyltransferase | ATP + H2O + L-Methionine -> S-Adenosyl-L-methionine + Phosphate + Diphosphate | cytosol | 2.5.1.6 | WP_015893578.1 | -
METGL: Methionine g lyase | H2O + L-Methionine -> 2-Oxobutanoate + Ammonium + Methanethiol | cytosol | 4.4.1.11 | WP_015893710.1 | -
METS: Methionine synthase | 5-Methyltetrahydrofolate + L-Homocysteine -> H+ + L-Methionine + 5,6,7,8-Tetrahydrofolate | cytosol | 2.1.1.13 | WP_012685907.1 or WP_015891425.1 | -
METS_1: METS | 5-Methyltetrahydrofolate + L-Homocysteine -> L-Methionine + 5,6,7,8-Tetrahydrofolate | cytosol | 2.1.1.13 | WP_012685907.1 | -
SHSL1: O-succinylhomoserine lyase (L-cysteine) | L-Cysteine + O-Succinyl-L-homoserine -> L-Cystathionine + H+ + Succinate | cytosol | 2.5.1.48 | WP_012684196.1 or WP_015891313.1 or WP_015892136.1 | -
HSST: Homoserine O-succinyltransferase | L-Homoserine + Succinyl-CoA -> CoA + O-Succinyl-L-homoserine | cytosol | 2.3.1.46 | WP_012684591.1 | -
SHSL2: O succinylhomoserine lyase  H2S | Hydrogen sulfide + O-Succinyl-L-homoserine -> L-Homocysteine + Succinate | cytosol | 2.5.1.-, 2.5.1.48 | WP_015892136.1 | -
SHSL2r: O-succinylhomoserine lyase (H2S) | Hydrogen sulfide + O-Succinyl-L-homoserine -> H+ + L-Homocysteine + Succinate | cytosol | 2.5.1.48 | WP_012684196.1 or WP_015891313.1 or WP_015892136.1 | -
SHSL4r: O succinylhomoserine lyase  elimination   reversible | H2O + O-Succinyl-L-homoserine -> 2-Oxobutanoate + H+ + Ammonium + Succinate | cytosol | 4.2.99.9 | WP_015891313.1 or WP_015891562.1 or WP_015892136.1 | -